glucose and glucose-1-phosphate degradation in Pseudomonas putida KT2440
Subsystem of Generated from BioCyc Pathway/Genome Database (SystemsBioinformatics/pub-data), a genome-scale metabolic model of Pseudomonas putida KT2440. It holds 12 reactions and 2 genes.

reaction | equation | compartment | EC | gene rule | PMID
GLUCOSE-1-PHOSPHAT-RXN-GLC-1-P/WATER//GLC/Pi.22. | alpha-D-glucopyranose 1-phosphate + H2O => beta-D-glucopyranose + phosphate | CCO-CYTOSOL | 3.1.3.10 | PP_2052 | -
GLUCOKIN-RXN-GLC/ATP//GLC-6-P/ADP/PROTON.28. | beta-D-glucopyranose + ATP => beta-D-glucose 6-phosphate + ADP + H+ | CCO-CYTOSOL | 2.7.1.1, 2.7.1.2 | PP_1011 | -
GLUCOKIN-RXN-GLC/ATP//ALPHA-GLC-6-P/ADP/PROTON.34. | beta-D-glucopyranose + ATP => alpha-D-glucose 6-phosphate + ADP + H+ | CCO-CYTOSOL | 2.7.1.1, 2.7.1.2 | PP_1011 | -
GLUCOKIN-RXN-GLC/ATP//D-glucopyranose-6-phosphate/ADP/PROTON.48. | beta-D-glucopyranose + ATP => D-glucopyranose 6-phosphate + ADP + H+ | CCO-CYTOSOL | 2.7.1.1, 2.7.1.2 | PP_1011 | -
GLUCOSE-1-PHOSPHAT-RXN-GLC-1-P/WATER//ALPHA-GLUCOSE/Pi.32. | alpha-D-glucopyranose 1-phosphate + H2O => alpha-D-glucopyranose + phosphate | CCO-CYTOSOL | 3.1.3.10 | PP_2052 | -
GLUCOKIN-RXN-ALPHA-GLUCOSE/ATP//GLC-6-P/ADP/PROTON.38. | alpha-D-glucopyranose + ATP => beta-D-glucose 6-phosphate + ADP + H+ | CCO-CYTOSOL | 2.7.1.1, 2.7.1.2 | PP_1011 | -
GLUCOKIN-RXN-ALPHA-GLUCOSE/ATP//ALPHA-GLC-6-P/ADP/PROTON.44. | alpha-D-glucopyranose + ATP => alpha-D-glucose 6-phosphate + ADP + H+ | CCO-CYTOSOL | 2.7.1.1, 2.7.1.2 | PP_1011 | -
GLUCOKIN-RXN-ALPHA-GLUCOSE/ATP//D-glucopyranose-6-phosphate/ADP/PROTON.58. | alpha-D-glucopyranose + ATP => D-glucopyranose 6-phosphate + ADP + H+ | CCO-CYTOSOL | 2.7.1.1, 2.7.1.2 | PP_1011 | -
GLUCOSE-1-PHOSPHAT-RXN: D-Glucose-1-phosphate phosphohydrolase | alpha-D-glucopyranose 1-phosphate + H2O => D-glucopyranose + phosphate | CCO-CYTOSOL | 3.1.3.10 | PP_2052 | -
GLUCOKIN-RXN-Glucopyranose/ATP//GLC-6-P/ADP/PROTON.38. | D-glucopyranose + ATP => beta-D-glucose 6-phosphate + ADP + H+ | CCO-CYTOSOL | 2.7.1.1, 2.7.1.2 | PP_1011 | -
GLUCOKIN-RXN-Glucopyranose/ATP//ALPHA-GLC-6-P/ADP/PROTON.44. | D-glucopyranose + ATP => alpha-D-glucose 6-phosphate + ADP + H+ | CCO-CYTOSOL | 2.7.1.1, 2.7.1.2 | PP_1011 | -
GLUCOKIN-RXN: ATP:D-glucose 6-phosphotransferase | D-glucopyranose + ATP => D-glucopyranose 6-phosphate + ADP + H+ | CCO-CYTOSOL | 2.7.1.1, 2.7.1.2 | PP_1011 | -